Phenylalanine, tyrosine and tryptophan biosynthesis in Desulfovibrio piger ATCC 29098
Subsystem of . (ModelSEED/MicrobiomeNotebooks), a genome-scale metabolic model of Desulfovibrio piger ATCC 29098. It holds 21 reactions and 19 genes.
The model file names no subsystems; reactions are grouped by the subsystem or pathway that their identifiers have in BiGG, VMH, KEGG or MetaCyc, so a group may be only a fragment of its pathway.

1. ATP:shikimate 3-phosphotransferase (rxn01739_c0), EC 2.7.1.71
   ATP + Shikimate -> ADP + H+ + 3-phosphoshikimate  (cytosol)
   Genes: OLCEDN_08945 or OLCEDN_10490

2. Phosphoenolpyruvate:3-phosphoshikimate 5-O-(1-carboxyvinyl)-transferase (rxn02476_c0), EC 2.5.1.19
   Phosphoenolpyruvate + 3-phosphoshikimate <-> Phosphate + 5-O--1-Carboxyvinyl-3-phosphoshikimate  (cytosol)
   Genes: OLCEDN_09395 or OLCEDN_12110

3. 5-O-(1-Carboxyvinyl)-3-phosphoshikimate phosphate-lyase (chorismate-forming) (rxn01255_c0), EC 4.2.3.5
   5-O--1-Carboxyvinyl-3-phosphoshikimate -> Phosphate + Chorismate  (cytosol)
   Genes: OLCEDN_11080

4. Chorismate pyruvate-lyase (amino-accepting) (rxn00727_c0), EC 4.1.3.27
   L-Glutamine + Chorismate -> Pyruvate + L-Glutamate + H+ + Anthranilate  (cytosol)
   Genes: OLCEDN_04125

5. N-(5-Phospho-D-ribosyl)anthranilate:pyrophosphate phosphoribosyl-transferase (rxn00791_c0), EC 2.4.2.18
   Anthranilate + PRPP -> PPi + H+ + N-5-phosphoribosyl-anthranilate  (cytosol)
   Genes: OLCEDN_04130

6. N-(5-Phospho-beta-D-ribosyl)anthranilate ketol-isomerase (rxn02508_c0), EC 5.3.1.24
   N-5-phosphoribosyl-anthranilate <-> 1-(2-carboxyphenylamino)-1-deoxyribulose 5-phosphate  (cytosol)
   Genes: OLCEDN_04140

7. 1-(2-Carboxyphenylamino)-1-deoxy-D-ribulose-5-phosphate carboxy-lyase(cyclizing) (rxn02507_c0), EC 4.1.1.48
   H+ + 1-(2-carboxyphenylamino)-1-deoxyribulose 5-phosphate -> H2O + CO2 + Indoleglycerol phosphate  (cytosol)
   Genes: OLCEDN_04135

8. (1S,2R)-1-C-(indol-3-yl)glycerol 3-phosphate D-glyceraldehyde-3-phosphate-lyase (rxn01682_c0), EC 4.1.2.8, 4.2.1.20
   Indoleglycerol phosphate <-> Glyceraldehyde3-phosphate + indol  (cytosol)
   Genes: OLCEDN_04150 and (OLCEDN_00560 or OLCEDN_04145)

9. L-serine hydro-lyase (adding indole; L-tryptophan-forming) (rxn00474_c0), EC 4.2.1.122, 4.2.1.20
   L-Serine + indol -> H2O + L-Tryptophan  (cytosol)
   Genes: OLCEDN_04150 and (OLCEDN_00560 or OLCEDN_04145)

10. Chorismate pyruvatemutase (rxn01256_c0), EC 5.4.99.5
   Chorismate -> Prephenate  (cytosol)
   Genes: OLCEDN_09390 or OLCEDN_09390 or OLCEDN_12110

11. Prephenate:NAD+ oxidoreductase(decarboxylating) (rxn01268_c0), EC 1.3.1.12
   NAD + Prephenate -> NADH + CO2 + p-hydroxyphenylpyruvate  (cytosol)
   Genes: OLCEDN_09400 or OLCEDN_09395 or OLCEDN_12110

12. Prephenate:NADP+ oxidoreductase(decarboxylating) (rxn01269_c0), EC 1.3.1.13
   NADP + Prephenate -> NADPH + CO2 + p-hydroxyphenylpyruvate  (cytosol)
   Genes: OLCEDN_09400

13. prephenate hydro-lyase (decarboxylating; phenylpyruvate-forming) (rxn01000_c0), EC 4.2.1.51, 4.2.1.91
   H+ + Prephenate -> H2O + CO2 + Phenylpyruvate  (cytosol)
   Genes: OLCEDN_09390 or OLCEDN_09390 or OLCEDN_12110

14. L-arogenate:2-oxoglutarate aminotransferase (rxn01270_c0), EC 2.6.1.57, 2.6.1.78
   Oxaloacetate + Pretyrosine <-> L-Aspartate + Prephenate  (cytosol)
   Genes: OLCEDN_11900

15. chorismate pyruvate-lyase (amino-accepting; anthranilate-forming) (rxn00726_c0), EC 4.1.3.27
   NH3 + Chorismate -> H2O + Pyruvate + H+ + Anthranilate  (cytosol)
   Genes: OLCEDN_04125

16. Shikimate:NADP+ 3-oxidoreductase (rxn01740_c0), EC 1.1.1.25, 1.1.1.282
   NADP + Shikimate <-> NADPH + H+ + 3-Dehydroshikimate  (cytosol)
   Genes: OLCEDN_11910 or OLCEDN_11910

17. 2-amino-3,7-dideoxy-D-threo-hept-6-ulosonate synthase (rxn15748_c0), EC 2.2.1.-, 2.2.1.10, 4.1.2.-
   L-Aspartate4-semialdehyde + 6-deoxy-5-ketofructose 1-phosphate <-> Hydroxypyruvaldehyde phosphate + 2-Amino-3,7-dideoxy-D-threo-hept-6-ulosonic acid  (cytosol)
   Genes: OLCEDN_09380

18. 2-amino-3,7-dideoxy-D-threo-hept-6-ulosonate dehydrogenase (cyclyzing) (rxn15749_c0), EC 1.4.1.-, 1.4.1.24
   H2O + NAD + 2-Amino-3,7-dideoxy-D-threo-hept-6-ulosonic acid -> NADH + NH3 + H+ + 5-Dehydroquinate  (cytosol)
   Genes: OLCEDN_09385

19. 3-Dehydroquinate hydro-lyase (rxn02213_c0), EC 4.2.1.10
   5-Dehydroquinate -> H2O + 3-Dehydroshikimate  (cytosol)
   Genes: OLCEDN_11915

20. Phosphoenolpyruvate:D-erythrose-4-phosphate C-(1-carboxyvinyl)transferase (phosphate hydrolysing, 2-carboxy-2-oxoethyl-forming) (rxn01332_c0), EC 2.5.1.54, 4.1.2.15
   H2O + Phosphoenolpyruvate + D-Erythrose4-phosphate -> Phosphate + DAHP  (cytosol)

21. 2-Dehydro-3-deoxy-D-arabino-heptonate 7-phosphate phosphate-lyase (cyclyzing) (rxn02212_c0), EC 4.2.3.4
   DAHP -> Phosphate + 5-Dehydroquinate  (cytosol)